One subsystem of GCF_964241105.1 (pascalaldo/bigg_models_data), a genome-scale metabolic model of an organism or community that the file does not name: 3 reactions and 3 genes.
The model file names no subsystems; reactions are grouped by the subsystem or pathway that their identifiers have in BiGG, VMH, KEGG or MetaCyc, so a group may be only a fragment of its pathway.

- Trans-2-Methylbut-2-enoyl-CoA + H2O → (S)-3-Hydroxy-2-methylbutyryl-CoA in the cytosol. 2 Methylprop 2 enoyl CoA  2 Methylbut 2 enoyl CoA (EC 4.2.1.17), encoded by CLOINNGCF_964241105_13595.
- (S)-3-Hydroxy-2-methylbutyryl-CoA + NAD+ ⇌ 2-Methyl-3-acetoacetyl-CoA + H+ + NADH in the cytosol. 3 hydroxyacyl CoA dehydrogenase  2 Methylacetoacetyl CoA (EC 1.1.1.178, 1.1.1.35), encoded by CLOINNGCF_964241105_07745.
- 2-Methyl-3-acetoacetyl-CoA + CoA → Acetyl-CoA + Propanoyl-CoA in the cytosol. 2-Methylacetyl-CoA thiolase (EC 2.3.1.16, 2.3.1.9), encoded by CLOINNGCF_964241105_13570.

Genes: CLOINNGCF_964241105_13595, CLOINNGCF_964241105_07745, CLOINNGCF_964241105_13570

Subsystem: Valine, leucine and isoleucine degradation